Model Exported from COBRA Toolbox (hongzhonglu/yeast_GEM_multi_omics_analysis): Pyrimidine metabolism
Organism: Saccharomyces cerevisiae S288C
59 reactions and 34 genes.

- 2 ATP + bicarbonate + H2O + L-glutamine → 2 ADP + carbamoyl phosphate + 2 H+ + L-glutamate + phosphate in the cytoplasm. carbamoyl-phosphate synthase (glutamine-hydrolysing), encoded by URA2 and CPA2 and CPA1.
- carbamoyl phosphate + L-aspartate → H+ + N-carbamoyl-L-aspartate + phosphate in the cytoplasm. aspartate carbamoyltransferase, encoded by URA2.
- (S)-dihydroorotate + H2O ⇌ H+ + N-carbamoyl-L-aspartate in the cytoplasm. dihydroorotase, encoded by URA4.
- dCMP + H+ + H2O ⇌ ammonium + dUMP in the cytoplasm. dCMP deaminase, encoded by DCD1.
- 5,10-methylenetetrahydrofolate + dUMP → dihydrofolic acid + dTMP in the cytoplasm. thymidylate synthase, encoded by CDC21.
- ATP + dTMP → ADP + dTDP in the cytoplasm. dTMP kinase, encoded by CDC8.
- ATP + dTDP → ADP + dTTP in the cytoplasm. nucleoside diphosphate kinase, encoded by YNK1.
- dTMP + H2O → phosphate + thymidine in the cytoplasm. 5'-nucleotidase (dTMP), encoded by YGK1 or YBR242W.
- ATP + thymidine → ADP + dTMP + H+ in the cytoplasm. thymidine kinase (ATP:thymidine), no gene assigned.
- ATP + dUMP → ADP + dUDP in the cytoplasm. uridylate kinase (dUMP), encoded by URA6.
- ATP + dUDP ⇌ ADP + dUTP in the cytoplasm. nucleoside diphosphate kinase, encoded by YNK1.
- dUTP + H2O → diphosphate + dUMP + H+ in the cytoplasm. dUTP diphosphatase, encoded by HAM1 or DUT1.
- dUMP + H2O → 2'-deoxyuridine + phosphate in the cytoplasm. 5'-nucleotidase (dUMP), no gene assigned.
- 2'-deoxyuridine + ATP → ADP + dUMP + H+ in the cytoplasm. deoxyuridine kinase (ATP:deoxyuridine), no gene assigned.
- (S)-dihydroorotate + fumarate → orotate + succinate in the cytoplasm. dihydoorotic acid dehydrogenase, encoded by URA1.
- diphosphate + orotidine 5'-(dihydrogen phosphate) ⇌ orotate + PRPP in the cytoplasm. orotate phosphoribosyltransferase, encoded by URA5 or URA10.
- PRPP + uracil → diphosphate + UMP in the cytoplasm. uracil phosphoribosyltransferase, encoded by FUR1.
- ATP + UMP → ADP + UDP in the cytoplasm. UMP kinase, encoded by URA6.
- H2O + UDP → H+ + phosphate + UMP in the cytoplasm. nucleoside diphosphatase, encoded by GDA1.
- ATP + UDP → ADP + UTP in the cytoplasm. nucleoside-diphosphate kinase (ATP:UDP), encoded by YNK1.
- ATP + H2O + L-glutamine + UTP → ADP + CTP + 2 H+ + L-glutamate + phosphate in the cytoplasm. CTP synthase (glutamine), encoded by URA7 or URA8.
- CTP + H+ + TRX1 → dCTP + H2O + TRX1 disulphide in the cytoplasm. ribonucleoside-triphosphate reductase (CTP), encoded by TRX2. alternative MetaNetX ID MNXR137378 (PR #220) | model.S(601,742) curated (PR #222)
- ammonium + ATP + UTP → ADP + CTP + 2 H+ + phosphate in the cytoplasm. CTP synthase (NH3), encoded by URA7 or URA8.
- H+ + UTP + TRX1 → dUTP + H2O + TRX1 disulphide in the cytoplasm. ribonucleoside-triphosphate reductase (UTP), encoded by TRX2. alternative MetaNetX ID MNXR137379 (PR #220) | model.S(601,744) curated (PR #222)
- H+ + orotidine 5'-(dihydrogen phosphate) → CO2 + UMP in the cytoplasm. orotidine-5'-phosphate decarboxylase, encoded by URA3.
- CDP + H+ + TRX1 → dCDP + H2O + TRX1 disulphide in the cytoplasm. ribonucleotide reductase, encoded by RNR1 or RNR4 or RNR3 or RNR2. alternative MetaNetX ID MNXR137339 (PR #220) | model.S(607,748) curated (PR #222)
- ATP + UMP → ADP + UDP in the cytoplasm. UMP kinase, encoded by URA6.
- ATP + dUMP → ADP + dUDP in the cytoplasm. uridylate kinase (dUMP), encoded by URA6.
- dCMP + H2O → deoxycytidine + phosphate in the cytoplasm. 5'-nucleotidase (dCMP), encoded by YGK1 or YBR242W.
- CMP + H2O → cytosine + ribose-5-phosphate in the cytoplasm. CMP nucleosidase, no gene assigned.
- cytosine + H+ + H2O → ammonium + uracil in the cytoplasm. cytosine deaminase, encoded by FCY1.
- ribose-5-phosphate + uracil ⇌ H2O + pseudouridine 5'-phosphate in the cytoplasm. yUMP synthetase, encoded by DEG1 or PUS2 or PUS4 or PUS1.
- phosphate + uridine ⇌ alpha-D-ribose 1-phosphate(2-) + uracil in the cytoplasm. pyrimidine-nucleoside phosphorylase (uracil), no gene assigned.
- ATP + CMP → ADP + CDP in the cytoplasm. cytidylate kinase (CMP), encoded by URA6.
- ATP + CDP → ADP + CTP in the cytoplasm. nucleoside diphosphate kinase, encoded by YNK1.
- CDP + H+ + TRX1 → dCDP + H2O + TRX1 disulphide in the cytoplasm. ribonucleotide reductase, encoded by RNR1 or RNR4 or RNR3 or RNR2. alternative MetaNetX ID MNXR137339 (PR #220) | model.S(601,747) curated (PR #222)
- ATP + dCDP → ADP + dCTP in the cytoplasm. nucleoside diphosphate kinase, encoded by YNK1.
- ATP + dCMP ⇌ ADP + dCDP in the cytoplasm. cytidylate kinase (dCMP), encoded by URA6.
- H2O + uridine 2'-phosphate → phosphate + uridine in the cytoplasm. alkaline phosphatase, no gene assigned.
- ATP + uridine → ADP + H+ + UMP in the cytoplasm. uridine kinase (ATP:uridine), encoded by DAS2 or URK1.
- GTP + uridine → GDP + H+ + UMP in the cytoplasm. uridine kinase (GTP:uridine), encoded by DAS2 or URK1.
- H2O + uridine → D-ribose + uracil in the cytoplasm. uridine hydrolase, encoded by URH1.
- H2O + 3'-UMP → phosphate + uridine in the cytoplasm. Uridine 3'-monophosphate phosphohydrolase, no gene assigned.
- H2O + cytidine 2'-phosphate → cytidine + phosphate in the cytoplasm. alkaline phosphatase, no gene assigned.
- cytidine + GTP → CMP + GDP + H+ in the cytoplasm. cytidine kinase (GTP), encoded by URK1.
- ATP + cytidine → ADP + CMP + H+ in the cytoplasm. cytidine kinase (ATP), encoded by URK1 or DAS2. New rxns from databases curation (PR #304)
- cytidine + H2O → cytosine + D-ribose in the cytoplasm. cytidine nucleosidase, encoded by URH1. New rxns from databases curation (PR #304)
- H2O + thymidine 3'-monophosphate → phosphate + thymidine in the cytoplasm. deoxynucleotide 3'-phosphatase, no gene assigned.
- H2O + thymidine 5'-monophosphate → phosphate + thymidine in the cytoplasm. nucleotide-specific phosphatase (thymidine 5'-monophosphate), no gene assigned. added after the Biolog update (PR #149); thymidine 5'-monophosphate_P Source
- H+ + H2O + 5-methylcytosine → ammonium + thymine in the cytoplasm. 5-methylcytosine deaminase, encoded by FCY1. New rxns from databases curation (PR #304)
- ATP + CDP → ADP + CTP in the cytoplasm. nucleoside diphosphate kinase, encoded by YNK1. New rxns from databases curation (PR #304)
- ATP + dADP → ADP + dATP in the cytoplasm. nucleoside diphosphate kinase, encoded by YNK1. New rxns from databases curation (PR #304)
- ATP + dCDP → ADP + dCTP in the cytoplasm. nucleoside diphosphate kinase, encoded by YNK1. New rxns from databases curation (PR #304)
- ATP + dGDP → ADP + dGTP in the cytoplasm. nucleoside diphosphate kinase, encoded by YNK1. New rxns from databases curation (PR #304)
- ATP + dTDP → ADP + dTTP in the cytoplasm. nucleoside diphosphate kinase, encoded by YNK1. New rxns from databases curation (PR #304)
- ATP + GDP → ADP + GTP in the cytoplasm. nucleoside diphosphate kinase, encoded by YNK1. New rxns from databases curation (PR #304)
- ATP + IDP → ADP + ITP in the cytoplasm. nucleoside diphosphate kinase, encoded by YNK1. New rxns from databases curation (PR #304)
- ATP + dIDP ⇌ ADP + dITP in the cytoplasm. nucleoside diphosphate kinase, encoded by YNK1. New rxns from databases curation (PR #304)
- ATP + dUDP ⇌ ADP + dUTP in the cytoplasm. nucleoside diphosphate kinase, encoded by YNK1. New rxns from databases curation (PR #304)

Genes: URA2, CPA2, CPA1, URA7, URA8, URK1, FCY1, DCD1, URA4, CDC8, HAM1, DUT1, URA1, GDA1, YNK1, URA5, URA10, URA3, TRX2, RNR1, RNR4, RNR3, RNR2, CDC21, URA6, FUR1, DAS2, DEG1, PUS2, PUS4, PUS1, YGK1, YBR242W, URH1